L-methionine biosynthesis II (plants) in Thalassiosira pseudonana
Subsystem of 16bestgem Thalassiosira pseudonana, a genome-scale metabolic model of Thalassiosira pseudonana. It holds 5 reactions and 9 genes.

- 5-methyltetrahydropteroyl tri-L-glutamate + L-homocysteine => tetrahydropteroyl tri-L-glutamate + L-methionine in the cytosol. 5-methyltetrahydropteroyltri-L-glutamate:L-homocysteine S-methyltransferase, encoded by THAPSDRAFT_693.
- L-homoserine + ATP => O-phospho-L-homoserine + ADP + H+ in the cytosol. ATP:L-homoserine O-phosphotransferase, encoded by (THAPSDRAFT_20580) or (THAPSDRAFT_28592).
- L-cysteine + O-phospho-L-homoserine => phosphate + L-cystathionine in the cytosol. CYSPH-RXN, encoded by (THAPSDRAFT_269520) or (THAPSDRAFT_9830) or (THAPSDRAFT_bd696 and THAPSDRAFT_11993 and THAPSDRAFT_269520).
- 2-aminoprop-2-enoate => 2-iminopropanoate in the cytosol. RXN-15124, no gene assigned.
- 2-iminopropanoate + H2O => pyruvate + ammonium in the cytosol. RXN-15127, encoded by (THAPSDRAFT_33437) or (THAPSDRAFT_36273).

Genes: THAPSDRAFT_269520, THAPSDRAFT_9830, THAPSDRAFT_bd696, THAPSDRAFT_11993, THAPSDRAFT_693, THAPSDRAFT_20580, THAPSDRAFT_28592, THAPSDRAFT_33437, THAPSDRAFT_36273